One subsystem of Path2Models BMID000000140877, a genome-scale metabolic model of Legionella pneumophila subsp. pneumophila (strain Philadelphia 1 / ATCC 33152 / DSM 7513): 1 reaction and 1 gene.
The model assigns no subsystems; reactions are grouped by the KEGG pathway of their KEGG reaction, so a group may be only a fragment of its pathway. Arrows are two-way because the pipeline did not curate directions.

- H2O + hydrogen phosphonatoacetate(2-) <=> H(+) + acetate + phosphate in the intracellular. Phosphonoacetate phosphonohydrolase (EC 3.11.1.2), encoded by lpg0097.

Subsystem: Phosphonate and phosphinate metabolism